# Metabolic pathways - Niallia taxi (part 4 of 8)
KEGG pathway ntx01100
Organism: Niallia taxi (Prokaryotes > Bacteria > Bacilli > Niallia)
Derived from the reference map by orthology, which does not show that the pathway is active here.

## Riboflavin biosynthesis, plants and bacteria, GTP => riboflavin/FMN/FAD (module M00125, partly present)
4. 5-Amino-6-(5'-phospho-D-ribitylamino)uracil <=> 5-Amino-6-(1-D-ribitylamino)uracil. 5-Amino-6-(5'-phospho-D-ribitylamino)uracil + H2O <=> 5-Amino-6-(1-D-ribitylamino)uracil + Orthophosphate (R07280, EC 3.1.3.104). Catalysed by 5-amino-6-(5-phospho-D-ribitylamino)uracil phosphatase: NQZ71_11010, NQZ71_17520.
5. New starting compound: D-Ribulose 5-phosphate <=> L-3,4-Dihydroxybutan-2-one 4-phosphate. Reaction R07281. No gene is listed for this step.
6. 5-Amino-6-(1-D-ribitylamino)uracil + L-3,4-Dihydroxybutan-2-one 4-phosphate <=> 6,7-Dimethyl-8-(D-ribityl)lumazine. 5-Amino-6-(1-D-ribitylamino)uracil + L-3,4-Dihydroxybutan-2-one 4-phosphate <=> 6,7-Dimethyl-8-(D-ribityl)lumazine + 2 H2O + Orthophosphate (R04457, EC 2.5.1.78). Catalysed by 6,7-dimethyl-8-ribityllumazine synthase: ribE (NQZ71_09980).
7. 6,7-Dimethyl-8-(D-ribityl)lumazine <=> Riboflavin. 2 6,7-Dimethyl-8-(D-ribityl)lumazine <=> Riboflavin + 5-Amino-6-(1-D-ribitylamino)uracil (R00066, EC 2.5.1.9). Catalysed by riboflavin synthase: ribE (NQZ71_09970).
8. Riboflavin <=> FMN. ATP + Riboflavin <=> ADP + FMN (R00549, EC 2.7.1.26). Catalysed by riboflavin kinase / FMN adenylyltransferase: ribF (NQZ71_14660).
9. FMN <=> FAD. ATP + FMN <=> Diphosphate + FAD (R00161, EC 2.7.7.2). Catalysed by riboflavin kinase / FMN adenylyltransferase: ribF.

## Deoxyribonucleotide biosynthesis, ADP/GDP/CDP/UDP => dATP/dGTP/dCTP/dUTP (module M00053, partly present)
1. ADP <=> dADP. dADP + Thioredoxin disulfide + H2O <=> Thioredoxin + ADP (R02017, EC 1.17.4.1). Catalysed by ribonucleoside-diphosphate reductase beta chain: nrdF (NQZ71_20275).
2. dADP <=> dATP. ATP + dADP <=> ADP + dATP (R01137, EC 2.7.4.6). Catalysed by nucleoside-diphosphate kinase: ndk.
3. New starting compound: GDP <=> dGDP. dGDP + Thioredoxin disulfide + H2O <=> GDP + Thioredoxin (R02019, EC 1.17.4.1). Catalysed by ribonucleoside-diphosphate reductase beta chain: nrdF.
4. dGDP <=> dGTP. ATP + dGDP <=> ADP + dGTP (R01857, EC 2.7.4.6). Catalysed by nucleoside-diphosphate kinase: ndk.
5. New starting compound: CDP <=> dCDP. dCDP + Thioredoxin disulfide + H2O <=> Thioredoxin + CDP (R02024, EC 1.17.4.1). Catalysed by ribonucleoside-diphosphate reductase beta chain: nrdF.
6. dCDP <=> dCTP. ATP + dCDP <=> ADP + dCTP (R02326, EC 2.7.4.6). Catalysed by nucleoside-diphosphate kinase: ndk.
7. New starting compound: UDP <=> dUDP. dUDP + Thioredoxin disulfide + H2O <=> Thioredoxin + UDP (R02018, EC 1.17.4.1). Catalysed by ribonucleoside-diphosphate reductase beta chain: nrdF.
8. dUDP <=> dUTP. ATP + dUDP <=> ADP + dUTP (R02331, EC 2.7.4.6). Catalysed by nucleoside-diphosphate kinase: ndk.

## Pimeloyl-ACP biosynthesis, BioC-BioH pathway, malonyl-ACP => pimeloyl-ACP (module M00572, partly present)
1. Malonyl-[acyl-carrier protein] <=> Malonyl-[acp] methyl ester. Reaction R09543. No gene is listed for this step.
2. Malonyl-[acp] methyl ester <=> 3-Ketoglutaryl-[acp] methyl ester. Malonyl-[acp] methyl ester + Malonyl-[acyl-carrier protein] <=> 3-Ketoglutaryl-[acp] methyl ester + CO2 + Acyl-carrier protein (R10115, EC 2.3.1.179). Catalysed by 3-oxoacyl-[acyl-carrier-protein] synthase II: fabF.
3. 3-Ketoglutaryl-[acp] methyl ester <=> 3-Hydroxyglutaryl-[acp] methyl ester. 3-Ketoglutaryl-[acp] methyl ester + NADPH + H+ <=> 3-Hydroxyglutaryl-[acp] methyl ester + NADP+ (R10116, EC 1.1.1.100). Catalysed by 3-oxoacyl-[acyl-carrier protein] reductase: NQZ71_05320, NQZ71_11480, NQZ71_11485, NQZ71_14540, fabG, NQZ71_21460, NQZ71_21865.
4. 3-Hydroxyglutaryl-[acp] methyl ester <=> Enoylglutaryl-[acp] methyl ester. 3-Hydroxyglutaryl-[acp] methyl ester <=> Enoylglutaryl-[acp] methyl ester + H2O (R10117, EC 4.2.1.59). Catalysed by 3-hydroxyacyl-[acyl-carrier-protein] dehydratase: fabZ.
5. Enoylglutaryl-[acp] methyl ester <=> Glutaryl-[acp] methyl ester. Enoylglutaryl-[acp] methyl ester + NADPH + H+ <=> Glutaryl-[acp] methyl ester + NADP+ (R10118, EC 1.3.1.10). Catalysed by enoyl-[acyl-carrier protein] reductase I: fabI.
6. Glutaryl-[acp] methyl ester <=> 3-Ketopimeloyl-[acp] methyl ester. Glutaryl-[acp] methyl ester + Malonyl-[acyl-carrier protein] <=> 3-Ketopimeloyl-[acp] methyl ester + CO2 + Acyl-carrier protein (R10119, EC 2.3.1.179). Catalysed by 3-oxoacyl-[acyl-carrier-protein] synthase II: fabF.
7. 3-Ketopimeloyl-[acp] methyl ester <=> 3-Hydroxypimeloyl-[acp] methyl ester. 3-Ketopimeloyl-[acp] methyl ester + NADPH + H+ <=> 3-Hydroxypimeloyl-[acp] methyl ester + NADP+ (R10120, EC 1.1.1.100). Catalysed by 3-oxoacyl-[acyl-carrier protein] reductase: NQZ71_05320, NQZ71_11480, NQZ71_11485, NQZ71_14540, fabG, NQZ71_21460, NQZ71_21865.
8. 3-Hydroxypimeloyl-[acp] methyl ester <=> Enoylpimeloyl-[acp] methyl ester. 3-Hydroxypimeloyl-[acp] methyl ester <=> Enoylpimeloyl-[acp] methyl ester + H2O (R10121, EC 4.2.1.59). Catalysed by 3-hydroxyacyl-[acyl-carrier-protein] dehydratase: fabZ.
9. Enoylpimeloyl-[acp] methyl ester <=> Pimeloyl-[acyl-carrier protein] methyl ester. Enoylpimeloyl-[acp] methyl ester + NADPH + H+ <=> Pimeloyl-[acyl-carrier protein] methyl ester + NADP+ (R10122, EC 1.3.1.10). Catalysed by enoyl-[acyl-carrier protein] reductase I: fabI.
10. Pimeloyl-[acyl-carrier protein] methyl ester <=> Pimeloyl-[acyl-carrier protein]. Reaction R09725. No gene is listed for this step.

## Thiamine biosynthesis, prokaryotes, AIR (+ DXP/glycine) => TMP/TPP (module M00895, partly present)
1. Sulfur-carrier protein <=> Adenylyl-[sulfur-carrier protein]. Sulfur-carrier protein + ATP <=> Adenylyl-[sulfur-carrier protein] + Diphosphate (R07459, EC 2.7.7.73). Catalysed by sulfur carrier protein ThiS adenylyltransferase: NQZ71_19035.
2. Adenylyl-[sulfur-carrier protein] <=> Thiocarboxy-[sulfur-carrier protein]. [Enzyme]-S-sulfanylcysteine + Adenylyl-[sulfur-carrier protein] + Reduced acceptor <=> AMP + Thiocarboxy-[sulfur-carrier protein] + [Enzyme]-cysteine + Acceptor (R07461, EC 2.8.1.4). Catalysed by tRNA uracil 4-sulfurtransferase: thiI (NQZ71_06865).
3. New starting compound: Glycine <=> Iminoglycine. Glycine + Oxygen <=> Iminoglycine + Hydrogen peroxide (R07463, EC 1.4.3.19). Catalysed by glycine oxidase: thiO (NQZ71_19050).
4. 1-Deoxy-D-xylulose 5-phosphate + Iminoglycine + Thiocarboxy-[sulfur-carrier protein] <=> 2-[(2R,5Z)-2-Carboxy-4-methylthiazol-5(2H)-ylidene]ethyl phosphate. 1-Deoxy-D-xylulose 5-phosphate + Iminoglycine + Thiocarboxy-[sulfur-carrier protein] <=> 2-[(2R,5Z)-2-Carboxy-4-methylthiazol-5(2H)-ylidene]ethyl phosphate + Sulfur-carrier protein + 2 H2O (R10247, EC 2.8.1.10). Catalysed by thiazole synthase: NQZ71_19040.
5. 2-[(2R,5Z)-2-Carboxy-4-methylthiazol-5(2H)-ylidene]ethyl phosphate <=> 2-(2-Carboxy-4-methylthiazol-5-yl)ethyl phosphate (R09977, EC 5.3.99.10). Catalysed by thiazole tautomerase (transcriptional regulator TenI): NQZ71_19055.
6. New starting compound: Aminoimidazole ribotide <=> 4-Amino-2-methyl-5-(phosphooxymethyl)pyrimidine. Reaction R03472. No gene is listed for this step.
7. 4-Amino-2-methyl-5-(phosphooxymethyl)pyrimidine <=> 4-Amino-5-hydroxymethyl-2-methylpyrimidine diphosphate. Reaction R04509 (thiD), as in step 3 of module M00899.
8. 4-Amino-5-hydroxymethyl-2-methylpyrimidine diphosphate + 2-(2-Carboxy-4-methylthiazol-5-yl)ethyl phosphate <=> Thiamin monophosphate. 4-Amino-5-hydroxymethyl-2-methylpyrimidine diphosphate + 2-(2-Carboxy-4-methylthiazol-5-yl)ethyl phosphate <=> Thiamin monophosphate + Diphosphate + CO2 (R10712, EC 2.5.1.3). Catalysed by thiamine-phosphate pyrophosphorylase: thiE.
9. Thiamin monophosphate <=> Thiamin diphosphate. Reaction R00617. No gene is listed for this step.

## PreQ1 biosynthesis, GTP => 7-Aminomethyl-7-deazaguanine (module M00988, partly present)
1. GTP <=> Formamidopyrimidine nucleoside triphosphate. Reaction R00428 (folE), as in step 1 of module M00126.
2. Formamidopyrimidine nucleoside triphosphate <=> 2,5-Diaminopyrimidine nucleoside triphosphate. Reaction R05046 (folE), as in step 2 of module M00126.
3. 2,5-Diaminopyrimidine nucleoside triphosphate <=> 2,5-Diamino-6-(5'-triphosphoryl-3',4'-trihydroxy-2'-oxopentyl)-amino-4-oxopyrimidine. Reaction R05048 (folE), as in step 3 of module M00126.
4. 2,5-Diamino-6-(5'-triphosphoryl-3',4'-trihydroxy-2'-oxopentyl)-amino-4-oxopyrimidine <=> 7,8-Dihydroneopterin 3'-triphosphate. Reaction R04639 (folE), as in step 4 of module M00126.
5. 7,8-Dihydroneopterin 3'-triphosphate <=> 6-Carboxy-5,6,7,8-tetrahydropterin. 7,8-Dihydroneopterin 3'-triphosphate + H2O <=> 6-Carboxy-5,6,7,8-tetrahydropterin + Acetaldehyde + Triphosphate (R09959, EC 4.1.2.50). Catalysed by 6-pyruvoyltetrahydropterin/6-carboxytetrahydropterin synthase: queD (NQZ71_12005).
6. 6-Carboxy-5,6,7,8-tetrahydropterin <=> 7-Carboxy-7-carbaguanine. 6-Carboxy-5,6,7,8-tetrahydropterin <=> 7-Carboxy-7-carbaguanine + Ammonia (R10002, EC 4.3.99.3). Catalysed by 7-carboxy-7-deazaguanine synthase: queE (NQZ71_12000).
7. 7-Carboxy-7-carbaguanine <=> 7-Cyano-7-carbaguanine. 2 ATP + Ammonia + 7-Carboxy-7-carbaguanine <=> 2 AMP + 2 Diphosphate + 7-Cyano-7-carbaguanine (R09978, EC 6.3.4.20). Catalysed by 7-cyano-7-deazaguanine synthase: queC (NQZ71_12010).
8. 7-Cyano-7-carbaguanine <=> 7-Aminomethyl-7-carbaguanine. Reaction R07605. No gene is listed for this step.

## De novo pyrimidine biosynthesis, glutamine (+ PRPP) => UMP (module M00051, partly present)
1. L-Glutamine <=> Carbamoyl phosphate. 2 ATP + L-Glutamine + HCO3- + H2O <=> 2 ADP + Orthophosphate + L-Glutamate + Carbamoyl phosphate (R00575, EC 6.3.5.5). Catalysed by carbamoyl-phosphate synthase large subunit: carB (NQZ71_15225), NQZ71_17470; carbamoyl-phosphate synthase small subunit: NQZ71_15230, NQZ71_17475.
2. Carbamoyl phosphate <=> N-Carbamoyl-L-aspartate. Carbamoyl phosphate + L-Aspartate <=> Orthophosphate + N-Carbamoyl-L-aspartate (R01397, EC 2.1.3.2). Catalysed by aspartate carbamoyltransferase catalytic subunit: NQZ71_15240.
3. N-Carbamoyl-L-aspartate <=> (S)-Dihydroorotate. (S)-Dihydroorotate + H2O <=> N-Carbamoyl-L-aspartate (R01993, EC 3.5.2.3). Catalysed by dihydroorotase: NQZ71_15235, NQZ71_21310.
4. (S)-Dihydroorotate <=> Orotate. (S)-Dihydroorotate + NAD+ <=> Orotate + H+ + NADH (R01869, EC 1.3.1.14). Catalysed by dihydroorotate dehydrogenase electron transfer subunit: NQZ71_15220; dihydroorotate dehydrogenase (NAD+) catalytic subunit: NQZ71_15215.
5. Orotate + 5-Phospho-alpha-D-ribose 1-diphosphate <=> Orotidine 5'-phosphate. Orotidine 5'-phosphate + Diphosphate <=> Orotate + 5-Phospho-alpha-D-ribose 1-diphosphate (R01870, EC 2.4.2.10). Catalysed by orotate phosphoribosyltransferase: pyrE (NQZ71_15205).
6. Orotidine 5'-phosphate <=> UMP. Orotidine 5'-phosphate <=> UMP + CO2 (R00965, EC 4.1.1.23). Catalysed by orotidine-5'-phosphate decarboxylase: pyrF (NQZ71_15210).

## Methylcitrate cycle (module M00982, partly present)
1. Oxaloacetate + Propanoyl-CoA <=> 2-Methylcitrate. 2-Methylcitrate + CoA <=> Propanoyl-CoA + Oxaloacetate + H2O (R00931, EC 2.3.3.5). Catalysed by 2-methylcitrate synthase: citZ.
2. 2-Methylcitrate <=> 2-Methyl-trans-aconitate. Reaction R11263. No gene is listed for this step.
3. 2-Methyl-trans-aconitate <=> (Z)-But-2-ene-1,2,3-tricarboxylate. Reaction R11264. No gene is listed for this step.
4. (Z)-But-2-ene-1,2,3-tricarboxylate <=> (2S,3R)-3-Hydroxybutane-1,2,3-tricarboxylate. (2S,3R)-3-Hydroxybutane-1,2,3-tricarboxylate <=> (Z)-But-2-ene-1,2,3-tricarboxylate + H2O (R04425, EC 4.2.1.99). Catalysed by aconitate hydratase A / 2-methylisocitrate dehydratase: acnA.
5. (2S,3R)-3-Hydroxybutane-1,2,3-tricarboxylate <=> Succinate. Reaction R00409. No gene is listed for this step.
6. Succinate <=> Fumarate. Reaction R02164 (sdhA, sdhB, NQZ71_07240), as in step 8 of module M00009.
7. Fumarate <=> (S)-Malate. Reaction R01082 (NQZ71_18800, fumC), as in step 9 of module M00009.
8. (S)-Malate <=> Oxaloacetate. Reaction R00342 (mdh), as in step 10 of module M00009. Alternatively: Reaction R00361 (NQZ71_13440), as in step 10 of module M00009.

## Purine degradation, xanthine => urea (module M00546, partly present)
1. Xanthine <=> Urate. Reaction R02103 (NQZ71_12455, pucD, NQZ71_12465, NQZ71_12470, NQZ71_12475, NQZ71_13375), as in step 7 of module M00958.
2. Urate <=> 5-Hydroxyisourate. Urate + NADH + H+ + Oxygen <=> 5-Hydroxyisourate + NAD+ + H2O (R09514, EC 1.14.13.113). Catalysed by FAD-dependent urate hydroxylase: NQZ71_02740.
3. 5-Hydroxyisourate <=> 5-Hydroxy-2-oxo-4-ureido-2,5-dihydro-1H-imidazole-5-carboxylate. 5-Hydroxyisourate + H2O <=> 5-Hydroxy-2-oxo-4-ureido-2,5-dihydro-1H-imidazole-5-carboxylate (R06601, EC 3.5.2.17). Catalysed by 5-hydroxyisourate hydrolase: uraH (NQZ71_12445).
4. 5-Hydroxy-2-oxo-4-ureido-2,5-dihydro-1H-imidazole-5-carboxylate <=> (S)-Allantoin. 5-Hydroxy-2-oxo-4-ureido-2,5-dihydro-1H-imidazole-5-carboxylate <=> (S)-Allantoin + CO2 (R06604, EC 4.1.1.97). Catalysed by 2-oxo-4-hydroxy-4-carboxy-5-ureidoimidazoline decarboxylase: uraD (NQZ71_12450).
5. (S)-Allantoin <=> Allantoate. (S)-Allantoin + H2O <=> Allantoate (R02425, EC 3.5.2.5). Catalysed by allantoinase: NQZ71_03860, NQZ71_12440.
6. Allantoate <=> Urea. Reaction R02422. No gene is listed for this step.

## Pyrimidine deoxyribonucleotide biosynthesis, UDP => dTTP (module M00938, partly present)
1. UDP <=> dUDP. Reaction R02018 (nrdF), as in step 7 of module M00053.
2. dUDP <=> dUTP. Reaction R02331 (ndk), as in step 8 of module M00053.
3. dUTP <=> dUMP. Reaction R02100. No gene is listed for this step.
4. dUMP <=> dTMP. dUMP + 5,10-Methylenetetrahydrofolate <=> Dihydrofolate + dTMP (R02101, EC 2.1.1.45). Catalysed by thymidylate synthase: NQZ71_09750, thyA (NQZ71_21880).
5. dTMP <=> dTDP. ATP + dTMP <=> ADP + dTDP (R02094, EC 2.7.4.9). Catalysed by dTMP kinase: tmk (NQZ71_02140).
6. dTDP <=> dTTP. ATP + dTDP <=> ADP + dTTP (R02093, EC 2.7.4.6). Catalysed by nucleoside-diphosphate kinase: ndk.

## Glucuronate degradation, glucuronate => pyruvate + glyceraldehyde-3P (module M00061, partly present)
1. D-Glucuronate <=> D-Fructuronate (R01482, EC 5.3.1.12). Catalysed by glucuronate isomerase: uxaC.
2. D-Fructuronate <=> D-Mannonate. Reaction R02454. No gene is listed for this step.
3. D-Mannonate <=> 2-Dehydro-3-deoxy-D-gluconate. D-Mannonate <=> 2-Dehydro-3-deoxy-D-gluconate + H2O (R05606, EC 4.2.1.8). Catalysed by mannonate dehydratase: uxuA (NQZ71_02935); mannonate dehydratase: NQZ71_10205.
4. 2-Dehydro-3-deoxy-D-gluconate <=> 2-Dehydro-3-deoxy-6-phospho-D-gluconate. Reaction R01541 (NQZ71_00135, NQZ71_10505, NQZ71_21295), as in step 4 of module M00631.
5. 2-Dehydro-3-deoxy-6-phospho-D-gluconate <=> Pyruvate + D-Glyceraldehyde 3-phosphate. Reaction R05605 (NQZ71_10500), as in step 5 of module M00631.

## Phenylalanine biosynthesis, chorismate => phenylpyruvate => phenylalanine (module M00024, partly present)
1. Chorismate <=> Prephenate (R01715, EC 5.4.99.5). Catalysed by chorismate mutase: aroH (NQZ71_09280); chorismate mutase: NQZ71_07660; 3-deoxy-7-phosphoheptulonate synthase / chorismate mutase: NQZ71_06785.
2. Prephenate <=> Phenylpyruvate. Prephenate <=> Phenylpyruvate + H2O + CO2 (R01373, EC 4.2.1.51). Catalysed by prephenate dehydratase: pheA (NQZ71_07665).
3. Phenylpyruvate <=> L-Phenylalanine. L-Phenylalanine + 2-Oxoglutarate <=> Phenylpyruvate + L-Glutamate (R00694, EC 2.6.1.1, 2.6.1.9). Catalysed by aspartate aminotransferase: NQZ71_09400; histidinol-phosphate aminotransferase: hisC.

## Tyrosine biosynthesis, chorismate => HPP => tyrosine (module M00025, partly present)
1. Chorismate <=> Prephenate. Reaction R01715 (aroH, NQZ71_07660, NQZ71_06785), as in step 1 of module M00024.
2. Prephenate <=> 3-(4-Hydroxyphenyl)pyruvate. Prephenate + NAD+ <=> 3-(4-Hydroxyphenyl)pyruvate + CO2 + NADH + H+ (R01728, EC 1.3.1.12). Catalysed by prephenate dehydrogenase: NQZ71_09290.
3. 3-(4-Hydroxyphenyl)pyruvate <=> L-Tyrosine. L-Tyrosine + 2-Oxoglutarate <=> 3-(4-Hydroxyphenyl)pyruvate + L-Glutamate (R00734, EC 2.6.1.1, 2.6.1.9). Catalysed by aspartate aminotransferase: NQZ71_09400; histidinol-phosphate aminotransferase: hisC.

## GABA (gamma-Aminobutyrate) shunt (module M00027, partly present)
1. L-Glutamate <=> 4-Aminobutanoate. Reaction R00261. No gene is listed for this step.
2. 4-Aminobutanoate <=> Succinate semialdehyde. 4-Aminobutanoate + 2-Oxoglutarate <=> Succinate semialdehyde + L-Glutamate (R01648, EC 2.6.1.19). Catalysed by 4-aminobutyrate aminotransferase / (S)-3-amino-2-methylpropionate transaminase / 5-aminovalerate transaminase: gabT (NQZ71_20660).
3. Succinate semialdehyde <=> Succinate. Succinate semialdehyde + NAD+ + H2O <=> Succinate + NADH + H+ (R00713, EC 1.2.1.16). Catalysed by succinate-semialdehyde dehydrogenase / glutarate-semialdehyde dehydrogenase: NQZ71_04580, NQZ71_20665. Alternatively: Succinate semialdehyde + NADP+ + H2O <=> Succinate + NADPH + H+ (R00714, EC 1.2.1.16, 1.2.1.79). Catalysed by succinate-semialdehyde dehydrogenase / glutarate-semialdehyde dehydrogenase: NQZ71_04580, NQZ71_20665.

## Histidine degradation, histidine => N-formiminoglutamate => glutamate (module M00045, partly present)
1. L-Histidine <=> Urocanate. L-Histidine <=> Urocanate + Ammonia (R01168, EC 4.3.1.3). Catalysed by histidine ammonia-lyase: hutH (NQZ71_19455).
2. Urocanate <=> 4-Imidazolone-5-propanoate. 4-Imidazolone-5-propanoate <=> Urocanate + H2O (R02914, EC 4.2.1.49). Catalysed by urocanate hydratase: hutU (NQZ71_19460).
3. 4-Imidazolone-5-propanoate <=> N-Formimino-L-glutamate. 4-Imidazolone-5-propanoate + H2O <=> N-Formimino-L-glutamate (R02288, EC 3.5.2.7). Catalysed by imidazolonepropionase: hutI (NQZ71_19465).
4. N-Formimino-L-glutamate <=> N-Formyl-L-glutamate. Reaction R02286. No gene is listed for this step.
5. N-Formyl-L-glutamate <=> L-Glutamate. Reaction R00525. No gene is listed for this step.

## Isoleucine biosynthesis, pyruvate => 2-oxobutanoate (module M00535, partly present)
1. Pyruvate <=> (R)-2-Methylmalate. Reaction R07399. No gene is listed for this step.
2. (R)-2-Methylmalate <=> 2-Methylmaleate. (R)-2-Methylmalate <=> 2-Methylmaleate + H2O (R03896, EC 4.2.1.35). Catalysed by 3-isopropylmalate/(R)-2-methylmalate dehydratase large subunit: leuC; 3-isopropylmalate/(R)-2-methylmalate dehydratase small subunit: leuD.
3. 2-Methylmaleate <=> D-erythro-3-Methylmalate. 2-Methylmaleate + H2O <=> D-erythro-3-Methylmalate (R03898, EC 4.2.1.35). Catalysed by 3-isopropylmalate/(R)-2-methylmalate dehydratase large subunit: leuC; 3-isopropylmalate/(R)-2-methylmalate dehydratase small subunit: leuD.
4. D-erythro-3-Methylmalate <=> 2-Oxobutanoate. 2-Oxobutanoate + CO2 + NADH + H+ <=> D-erythro-3-Methylmalate + NAD+ (R00994, EC 1.1.1.85). Catalysed by 3-isopropylmalate dehydrogenase: leuB, NQZ71_22665, NQZ71_22685.

## Assimilatory nitrate reduction, nitrate => ammonia (module M00531, partly present)
1. Nitrate <=> Nitrite. Nitrite + Acceptor + H2O <=> Nitrate + Reduced acceptor (R00798, EC 1.7.99.-). Catalysed by nitrate reductase / nitrite oxidoreductase, alpha subunit: NQZ71_20440; nitrate reductase / nitrite oxidoreductase, beta subunit: narH (NQZ71_20445); nitrate reductase gamma subunit: narI (NQZ71_20455).
2. Nitrite <=> Ammonia. Ammonia + 3 NAD+ + 2 H2O <=> Nitrite + 3 NADH + 3 H+ (R00787, EC 1.7.1.4). Catalysed by nitrite reductase [NAD(P)H] small subunit: nirD (NQZ71_18750), nirD (NQZ71_22020); nitrite reductase [NAD(P)H] large subunit: nirB (NQZ71_18755), nirB (NQZ71_22025). Alternatively: Ammonia + 3 NADP+ + 2 H2O <=> Nitrite + 3 NADPH + 3 H+ (R00789, EC 1.7.1.4). Catalysed by nitrite reductase [NAD(P)H] small subunit: nirD; nitrite reductase [NAD(P)H] large subunit: nirB.

## Betaine degradation, bacteria, betaine => pyruvate (module M00975, partly present)
1. Betaine <=> N,N-Dimethylglycine. Reaction R13016. No gene is listed for this step.
2. N,N-Dimethylglycine <=> Sarcosine. Reaction R01564 or R01565 or R13028. No gene is listed for this step.
3. Sarcosine <=> Glycine. Sarcosine + H2O + Oxygen <=> Glycine + Formaldehyde + Hydrogen peroxide (R00610, EC 1.5.3.1). Catalysed by sarcosine oxidase: solA (NQZ71_11790).
4. Glycine <=> L-Serine. Reaction R00945 (NQZ71_03450), as in step 1 of module M00140.
5. L-Serine <=> Pyruvate. L-Serine <=> Pyruvate + Ammonia (R00220, EC 4.3.1.17, 4.3.1.19). Catalysed by L-serine dehydratase: sdaAA (NQZ71_15095), sdaAB (NQZ71_15100); threonine dehydratase: ilvA (NQZ71_09770).

## Acylglycerol degradation (module M00098, partly present)
1. Triacylglycerol <=> 1,2-Diacyl-sn-glycerol. Triacylglycerol + H2O <=> 1,2-Diacyl-sn-glycerol + Fatty acid (R02250, EC 3.1.1.3). Catalysed by triacylglycerol lipase: NQZ71_21285, NQZ71_21290.
2. 1,2-Diacyl-sn-glycerol <=> 1-Acylglycerol. 1,2-Diacyl-sn-glycerol + H2O <=> 1-Acylglycerol + Fatty acid (R02687, EC 3.1.1.3). Catalysed by triacylglycerol lipase: NQZ71_21285, NQZ71_21290.
3. 1-Acylglycerol <=> Glycerol. Reaction R01351. No gene is listed for this step.

## Glycogen degradation, glycogen => glucose-6P (module M00855, partly present)
1. Starch <=> D-Glucose 1-phosphate. Starch + Orthophosphate <=> Amylose + D-Glucose 1-phosphate (R02111, EC 2.4.1.1). Catalysed by glycogen phosphorylase: NQZ71_06470; pullulanase: pulA (NQZ71_06700).
2. D-Glucose 1-phosphate <=> D-Glucose 6-phosphate (R08639, EC 5.4.2.2). Catalysed by phosphoglucomutase: NQZ71_04600.

## GDP-Man biosynthesis, Fru-6P => GDP-Man (module M01000, partly present)
1. D-Fructose 6-phosphate <=> D-Mannose 6-phosphate. D-Mannose 6-phosphate <=> D-Fructose 6-phosphate (R00772, EC 5.3.1.8). Catalysed by mannose-6-phosphate isomerase: manA (NQZ71_11520); mannose-1-phosphate guanylyltransferase / mannose-6-phosphate isomerase: NQZ71_04210.
2. D-Mannose 6-phosphate <=> D-Mannose 1-phosphate. Reaction R01818. No gene is listed for this step.
3. D-Mannose 1-phosphate <=> GDP-mannose. GTP + D-Mannose 1-phosphate <=> Diphosphate + GDP-mannose (R00885, EC 2.7.7.13). Catalysed by mannose-1-phosphate guanylyltransferase / mannose-6-phosphate isomerase: NQZ71_04210.

## Further reactions
  (S)-3-Hydroxyhexadecanoyl-CoA <=> 3-Oxopalmitoyl-CoA. (S)-3-Hydroxyhexadecanoyl-CoA + NAD+ <=> 3-Oxopalmitoyl-CoA + NADH + H+ (R04737, EC 1.1.1.35). Catalysed by 3-hydroxyacyl-CoA dehydrogenase: NQZ71_22440; 3-hydroxyacyl-CoA dehydrogenase: NQZ71_05775.
  (S)-3-Hydroxytetradecanoyl-CoA <=> 3-Oxotetradecanoyl-CoA. (S)-3-Hydroxytetradecanoyl-CoA + NAD+ <=> 3-Oxotetradecanoyl-CoA + NADH (R04739, EC 1.1.1.35). Catalysed by 3-hydroxyacyl-CoA dehydrogenase: NQZ71_22440; 3-hydroxyacyl-CoA dehydrogenase: NQZ71_05775.
  (S)-3-Hydroxydodecanoyl-CoA <=> 3-Oxododecanoyl-CoA. (S)-3-Hydroxydodecanoyl-CoA + NAD+ <=> 3-Oxododecanoyl-CoA + NADH + H+ (R04741, EC 1.1.1.35). Catalysed by 3-hydroxyacyl-CoA dehydrogenase: NQZ71_22440; 3-hydroxyacyl-CoA dehydrogenase: NQZ71_05775.
  (S)-Hydroxydecanoyl-CoA <=> 3-Oxodecanoyl-CoA. (S)-Hydroxydecanoyl-CoA + NAD+ <=> 3-Oxodecanoyl-CoA + NADH + H+ (R04743, EC 1.1.1.35). Catalysed by 3-hydroxyacyl-CoA dehydrogenase: NQZ71_22440; 3-hydroxyacyl-CoA dehydrogenase: NQZ71_05775.
  (S)-3-Hydroxyoctanoyl-CoA <=> 3-Oxooctanoyl-CoA. (S)-3-Hydroxyoctanoyl-CoA + NAD+ <=> 3-Oxooctanoyl-CoA + NADH + H+ (R04745, EC 1.1.1.35). Catalysed by 3-hydroxyacyl-CoA dehydrogenase: NQZ71_22440; 3-hydroxyacyl-CoA dehydrogenase: NQZ71_05775.
  (S)-Hydroxyhexanoyl-CoA <=> 3-Oxohexanoyl-CoA. (S)-Hydroxyhexanoyl-CoA + NAD+ <=> 3-Oxohexanoyl-CoA + NADH + H+ (R04748, EC 1.1.1.35). Catalysed by 3-hydroxyacyl-CoA dehydrogenase: NQZ71_22440; 3-hydroxyacyl-CoA dehydrogenase: NQZ71_05775.
  (S)-3-Hydroxybutanoyl-CoA <=> Acetoacetyl-CoA. (S)-3-Hydroxybutanoyl-CoA + NAD+ <=> Acetoacetyl-CoA + NADH + H+ (R01975, EC 1.1.1.35). Catalysed by 3-hydroxyacyl-CoA dehydrogenase: NQZ71_22440; 3-hydroxyacyl-CoA dehydrogenase: NQZ71_05775.
  Propenoyl-CoA <=> Propanoyl-CoA. Propanoyl-CoA + NADP+ <=> Propenoyl-CoA + NADPH + H+ (R00919, EC 1.3.1.-). Catalysed by acrylyl-CoA reductase (NADPH): NQZ71_12195.
  (S)-Methylmalonyl-CoA <=> (R)-Methylmalonyl-CoA. (R)-Methylmalonyl-CoA <=> (S)-Methylmalonyl-CoA (R02765, EC 5.1.99.1). Catalysed by methylmalonyl-CoA/ethylmalonyl-CoA epimerase: NQZ71_20410.
  trans,trans-Farnesyl diphosphate <=> Presqualene diphosphate. 2 trans,trans-Farnesyl diphosphate <=> Diphosphate + Presqualene diphosphate (R00702, EC 2.5.1.96). Catalysed by 4,4'-diapophytoene synthase: NQZ71_26155.
  Catechol <=> 2-Hydroxymuconate semialdehyde. Catechol + Oxygen <=> 2-Hydroxymuconate semialdehyde (R00816, EC 1.13.11.2). Catalysed by catechol 2,3-dioxygenase: NQZ71_00030.
  2-Hydroxymuconate <=> gamma-Oxalocrotonate (R03966, EC 5.3.2.6). Catalysed by 4-oxalocrotonate tautomerase: NQZ71_03270.
  4-Hydroxy-2-oxopentanoate <=> Pyruvate + Acetaldehyde. Acetaldehyde + Pyruvate <=> 4-Hydroxy-2-oxopentanoate (R00750, EC 4.1.3.39). Catalysed by 4-hydroxy 2-oxovalerate aldolase: NQZ71_23710.
  Acetaldehyde <=> Acetyl-CoA. Acetaldehyde + CoA + NAD+ <=> Acetyl-CoA + NADH + H+ (R00228, EC 1.2.1.10). Catalysed by acetaldehyde dehydrogenase / alcohol dehydrogenase: adhE (NQZ71_05055).
  4-Methylcatechol <=> 2-Hydroxy-5-methyl-cis,cis-muconic semialdehyde. 4-Methylcatechol + Oxygen <=> 2-Hydroxy-5-methyl-cis,cis-muconic semialdehyde (R05295, EC 1.13.11.2). Catalysed by catechol 2,3-dioxygenase: NQZ71_00030.
  2-Hydroxy-5-methyl-cis,cis-muconate <=> 2-Oxo-5-methyl-cis-muconate (R05389, EC 5.3.2.6). Catalysed by 4-oxalocrotonate tautomerase: NQZ71_03270.
  Phosphoenolpyruvate <=> Oxaloacetate. Orthophosphate + Oxaloacetate <=> H2O + Phosphoenolpyruvate + CO2 (R00345, EC 4.1.1.31). Catalysed by phosphoenolpyruvate carboxylase: ppc (NQZ71_11135).
  (2S)-Ethylmalonyl-CoA <=> (2R)-Ethylmalonyl-CoA (R09979, EC 5.1.99.1). Catalysed by methylmalonyl-CoA/ethylmalonyl-CoA epimerase: NQZ71_20410.
  2-Oxoglutarate <=> L-Glutamate. L-Glutamate + NADP+ + H2O <=> 2-Oxoglutarate + Ammonia + NADPH + H+ (R00248, EC 1.4.1.13, 1.4.1.4). Catalysed by glutamate dehydrogenase (NADP+): gdhA (NQZ71_13445); glutamate synthase (NADPH) large chain: gltB (NQZ71_12365); glutamate synthase (NADPH) small chain: gltD (NQZ71_12360).
  5'-Methylthioadenosine <=> 5-Methylthio-D-ribose. 5'-Methylthioadenosine + H2O <=> Adenine + 5-Methylthio-D-ribose (R01401, EC 3.2.2.9). Catalysed by adenosylhomocysteine nucleosidase: mtnN, NQZ71_14260.
  5'-Methylthioadenosine <=> S-Methyl-5-thio-D-ribose 1-phosphate. 5'-Methylthioadenosine + Orthophosphate <=> Adenine + S-Methyl-5-thio-D-ribose 1-phosphate (R01402, EC 2.4.2.28). Catalysed by 5'-methylthioadenosine phosphorylase: NQZ71_14185; purine-nucleoside/S-methyl-5'-thioadenosine phosphorylase / adenosine deaminase: pgeF.
  15-cis-Phytoene <=> all-trans-Phytofluene. 15-cis-Phytoene + Acceptor <=> all-trans-Phytofluene + Reduced acceptor (R09692, EC 1.3.99.28, 1.3.99.29, 1.3.99.31). Catalysed by phytoene desaturase: crtI (NQZ71_26150).
  all-trans-Phytofluene <=> all-trans-zeta-Carotene. all-trans-Phytofluene + Acceptor <=> all-trans-zeta-Carotene + Reduced acceptor (R04787, EC 1.3.99.28, 1.3.99.29, 1.3.99.31). Catalysed by phytoene desaturase: crtI.
  all-trans-zeta-Carotene <=> all-trans-Neurosporene. all-trans-zeta-Carotene + Reduced acceptor + Oxygen <=> all-trans-Neurosporene + 2 H2O + Acceptor (R04798, EC 1.3.99.26, 1.3.99.28, 1.3.99.31). Catalysed by phytoene desaturase: crtI.
  all-trans-Neurosporene <=> Lycopene. all-trans-Neurosporene + Reduced acceptor + Oxygen <=> Lycopene + Acceptor + 2 H2O (R04800, EC 1.3.99.26, 1.3.99.31). Catalysed by phytoene desaturase: crtI.
  5-Aminopentanoate <=> 5-Oxopentanoate. 5-Aminopentanoate + 2-Oxoglutarate <=> 5-Oxopentanoate + L-Glutamate (R02274, EC 2.6.1.48). Catalysed by 4-aminobutyrate aminotransferase / (S)-3-amino-2-methylpropionate transaminase / 5-aminovalerate transaminase: gabT.
  5-Oxopentanoate <=> Glutarate. 5-Oxopentanoate + NAD+ + H2O <=> Glutarate + NADH + H+ (R02401, EC 1.2.1.20). Catalysed by succinate-semialdehyde dehydrogenase / glutarate-semialdehyde dehydrogenase: NQZ71_04580, NQZ71_20665.
  L-Lysine <=> D-Lysine (R00460, EC 5.1.1.10). Catalysed by amino-acid racemase: NQZ71_00020, NQZ71_10895.
  L-2-Aminoadipate <=> 2-Oxoadipate. L-2-Aminoadipate + 2-Oxoglutarate <=> 2-Oxoadipate + L-Glutamate (R01939, EC 2.6.1.39). Catalysed by 2-aminoadipate transaminase: NQZ71_12860.
  Hydroxypyruvate <=> D-Glycerate. D-Glycerate + NAD+ <=> Hydroxypyruvate + NADH + H+ (R01388, EC 1.1.1.26). Catalysed by glyoxylate reductase: NQZ71_21245.
  D-Glycerate <=> 2-Phospho-D-glycerate. D-Glycerate + ATP <=> 2-Phospho-D-glycerate + ADP (R08572, EC 2.7.1.165). Catalysed by glycerate 2-kinase: NQZ71_22035.
  Glyoxylate + L-Glutamate <=> 2-Oxoglutarate + Glycine. Glycine + 2-Oxoglutarate <=> Glyoxylate + L-Glutamate (R00372, EC 2.6.1.-). Catalysed by 2-aminoadipate transaminase: NQZ71_12860.
  Glyoxylate <=> Glycine. L-Alanine + Glyoxylate <=> Pyruvate + Glycine (R00369, EC 2.6.1.-). Catalysed by 2-aminoadipate transaminase: NQZ71_12860.
  Uridine <=> alpha-D-Ribose 1-phosphate. Uridine + Orthophosphate <=> Uracil + alpha-D-Ribose 1-phosphate (R01876, EC 2.4.2.2). Catalysed by pyrimidine-nucleoside phosphorylase: NQZ71_08955.
